L-valine biosynthesis in an organism or community that the file does not name
Subsystem of akk_GCF_018847135.1 (Zhangjyfree/fast-mic-manuscript), a genome-scale metabolic model of an organism or community that the file does not name. It holds 21 reactions and 4 genes.

- 2-Oxoglutarate + L-Leucine ⇌ L-Glutamate + 4MOP in the cytosol. L-Leucine:2-oxoglutarate aminotransferase (EC 2.6.1.42), no gene assigned.
- 2-Oxoglutarate + L-Valine ⇌ L-Glutamate + 3-Methyl-2-oxobutanoate in the cytosol. L-Valine:2-oxoglutarate aminotransferase (EC 2.6.1.42), no gene assigned.
- 2-Oxoglutarate + L-Isoleucine ⇌ L-Glutamate + 3MOP in the cytosol. L-Isoleucine:2-oxoglutarate aminotransferase (EC 2.6.1.42), no gene assigned.
- NADP + (2R)-2,3-dihydroxy-3-methylbutanoate ⇌ H+ + NADPH + (2S)-2-hydroxy-2-methyl-3-oxobutanoate in the cytosol. (R)-2,3-Dihydroxy-3-methylbutanoate:NADP+ oxidoreductase (isomerizing) (EC 1.1.1.86), encoded by NZ_CP072025_1_1310.
- TPP + (2S)-2-hydroxy-2-methyl-3-oxobutanoate ⇌ Pyruvate + 2-Hydroxyethyl-ThPP in the cytosol. (S)-2-Acetolactate pyruvate-lyase (carboxylating) (EC 2.2.1.6), encoded by NZ_CP072025_1_1830.
- H+ + 2 Pyruvate → CO2 + ALCTT in the cytosol. pyruvate:pyruvate acetaldehydetransferase (decarboxylating) (EC 2.2.1.6), encoded by NZ_CP072025_1_1830.
- ALCTT + TPP ⇌ Pyruvate + 2-Hydroxyethyl-ThPP in the cytosol. 2-Acetolactate pyruvate-lyase (carboxylating) (EC 2.2.1.6), encoded by NZ_CP072025_1_1830.
- H+ + Pyruvate + TPP → CO2 + 2-Hydroxyethyl-ThPP in the cytosol. pyruvate:thiamin diphosphate acetaldehydetransferase (decarboxylating) (EC 2.2.1.6), encoded by NZ_CP072025_1_1037 and NZ_CP072025_1_1830.
- 2-Hydroxyethyl-ThPP + 2-Oxobutyrate ⇌ TPP + 2-Aceto-2-hydroxybutanoate in the cytosol. (S)-2-Aceto-2-hydroxybutanoate pyruvate-lyase (carboxylating) (EC 2.2.1.6), encoded by NZ_CP072025_1_1830.
- 2-Aceto-2-hydroxybutanoate ⇌ (R)-3-Hydroxy-3-methyl-2-oxopentanoate in the cytosol. (S)-2-Aceto-2-hydroxybutanoate:NADP+ oxidoreductase (isomerizing) (EC 1.1.1.86), encoded by NZ_CP072025_1_1310.
- NADP + 2,3-Dihydroxy-3-methylvalerate ⇌ H+ + NADPH + (R)-3-Hydroxy-3-methyl-2-oxopentanoate in the cytosol. (R)-2,3-Dihydroxy-3-methylpentanoate:NADP+ oxidoreductase (isomerizing) (EC 1.1.1.86), encoded by NZ_CP072025_1_1310.
- H+ + NADPH + 2-Aceto-2-hydroxybutanoate ⇌ NADP + 2,3-Dihydroxy-3-methylvalerate in the cytosol. ketol-acid reductoisomerase (2-Acetolactate) (EC 1.1.1.86), encoded by NZ_CP072025_1_1310.
- 2,3-Dihydroxy-3-methylvalerate → H2O + 3MOP in the cytosol. (R)-2,3-Dihydroxy-3-methylpentanoate hydro-lyase (EC 4.2.1.9), encoded by NZ_CP072025_1_1279.
- 2,3-Dihydroxy-3-methylvalerate → H2O + (R)-2-Oxo-3-methylpentanoate in the cytosol. dihydroxy-acid dehydratase (2,3-dihydroxy-3-methylpentanoate) (EC 4.2.1.9), encoded by NZ_CP072025_1_1279.
- H+ + Pyruvate + 2-Oxobutyrate → CO2 + 2-Aceto-2-hydroxybutanoate in the cytosol. pyruvate:2-oxobutanoate acetaldehydetransferase (decarboxylating) (EC 2.2.1.6), encoded by NZ_CP072025_1_1830.
- H+ + 2 Pyruvate → CO2 + (2S)-2-hydroxy-2-methyl-3-oxobutanoate in the cytosol. pyruvate:pyruvate acetaldehydetransferase (decarboxylating) (EC 2.2.1.6), encoded by NZ_CP072025_1_1830.
- (2S)-2-hydroxy-2-methyl-3-oxobutanoate ⇌ 2-Oxo-3-hydroxyisovalerate in the cytosol. (S)-2-Acetolactate methylmutase (EC 1.1.1.86), encoded by NZ_CP072025_1_1310.
- NADP + 2,3-Dihydroxy-isovalerate ⇌ H+ + NADPH + 2-Oxo-3-hydroxyisovalerate in the cytosol. (R)-2,3-Dihydroxy-3-methylbutanoate:NADP+ oxidoreductase (isomerizing) (EC 1.1.1.86), encoded by NZ_CP072025_1_1310.
- H+ + ALCTT + NADPH → NADP + 2,3-Dihydroxy-isovalerate in the cytosol. 2,3-Dihydroxy-3-methylbutanoate:NADP+ oxidoreductase (isomerizing) (EC 1.1.1.86), encoded by NZ_CP072025_1_1310.
- 2,3-Dihydroxy-isovalerate → H2O + 3-Methyl-2-oxobutanoate in the cytosol. 2,3-Dihydroxy-3-methylbutanoate hydro-lyase (EC 4.2.1.9), encoded by NZ_CP072025_1_1279.
- (2R)-2,3-dihydroxy-3-methylbutanoate → H2O + 3-Methyl-2-oxobutanoate in the cytosol. (R)-2,3-Dihydroxy-3-methylbutanoate hydro-lyase (EC 4.2.1.9), encoded by NZ_CP072025_1_1279.